Alanine biosynthesis|Leucine Biosynthesis|Isoleucine degradation|Aminotransferases:Aromatic Pathway and More, A work in progress|Pyruvate Alanine Serine Interconversions|Dehydrogenase complexes|Branched-Chain Amino Acid Biosynthesis|Leucine Degradation and HMG-CoA Metabolism|Methionine Salvage|Branched chain amino acid degradation regulons|Valine degradation in an organism or community that the file does not name
Subsystem of MEintmetabat283Balanced (celawson87/reverseEcology), a genome-scale metabolic model of an organism or community that the file does not name. It holds 3 reactions and 1 gene.

- 2-Oxoglutarate + L-Leucine ⇌ L-Glutamate + 4MOP in the cytoplasm. L-Leucine:2-oxoglutarate aminotransferase (EC 2.6.1.42, 2.6.1.6, 2.6.1.67), encoded by kb|g.236091.CDS.590.
- 2-Oxoglutarate + L-Isoleucine ⇌ L-Glutamate + 3MOP in the cytoplasm. L-Isoleucine:2-oxoglutarate aminotransferase (EC 2.6.1.42), encoded by kb|g.236091.CDS.590.
- L-Valine + 2-Oxoglutarate ⇌ L-Glutamate + 3-Methyl-2-oxobutanoate in the cytoplasm. L-Valine:2-oxoglutarate aminotransferase (EC 2.6.1.42, 2.6.1.6), encoded by kb|g.236091.CDS.590.